MAG4 (Sahak212/metabolic_models): 3-hydroxypropanoate cycle
Organism: an organism or community that the file does not name
5 reactions and 6 genes.

1. (R)-Methylmalonyl-CoA CoA-carbonylmutase, EC 5.4.99.2
   L-methylmalonyl-CoA <-> Succinyl-CoA  (cytosol)
   Genes: contig_2_682352_683986

2. Acetyl-CoA carbon-dioxide ligase, EC 2.1.3.15
   Acetyl-CoA + carboxybiotin -> Malonyl-CoA + BIOT  (cytosol)
   Genes: (contig_2_684948_686480 or contig_4_420252_421802) and contig_4_1037217_1036288 and contig_4_1038086_1037241

3. butanoyl-CoA:carbon-dioxide ligase (ADP-forming), EC 6.4.1.3
   4 H+ + ATP + H2CO3 + Butyryl-CoA -> Phosphate + ADP + Ethylmalonyl-CoA  (cytosol)
   Genes: contig_2_684948_686480 or contig_4_420252_421802

4. biotin-carboxyl-carrier-protein:carbon-dioxide ligase (ADP-forming), EC 6.3.4.14
   ATP + H2CO3 + Holo-[carboxylase] -> Phosphate + H+ + ADP + Carboxybiotin-carboxyl-carrier protein  (cytosol)
   Genes: contig_2_478987_480333

5. Acetyl-CoA:carbon-dioxide ligase (ADP-forming), EC 2.1.3.15
   Acetyl-CoA + Carboxybiotin-carboxyl-carrier protein -> Malonyl-CoA + Holo-[carboxylase]  (cytosol)
   Genes: (contig_2_684948_686480 or contig_4_420252_421802) and contig_4_1037217_1036288 and contig_4_1038086_1037241

Genes: contig_2_682352_683986, contig_2_684948_686480, contig_4_420252_421802, contig_4_1037217_1036288, contig_4_1038086_1037241, contig_2_478987_480333